Pyrimidine catabolism in Actinobacillus pleuropneumoniae serovar 13 str N273
Subsystem of AGORA2 Actinobacillus pleuropneumoniae serovar 13 str N273, a genome-scale metabolic model of Actinobacillus pleuropneumoniae serovar 13 str N273, version 2.01. It holds 13 reactions and 12 genes.

1. ATP:2-deoxy-5-hydroxymethylcytidine-5-diphosphate phosphotransferase (2DOHMC5DPT)
   2-Deoxy-5-hydroxymethylcytidine-5-diphosphate + ATP <-> 2-Deoxy-5-hydroxymethylcytidine-5-triphosphate + ADP  (cytosol)
   Genes: ndk

2. Cytosine Deaminase (CSND), EC 3.5.4.1
   cytosine + H2O + H+ -> Ammonium + uracil  (cytosol)
   Genes: APPSER13_RS00930
   Rhea 20608; KEGG R00974; MetaNetX MNXR96927

3. Pyrimidine-Nucleoside Phosphorylase (Uracil) (PYNP2r), EC 2.4.2.2, 2.4.2.3
   phosphate + Uridine <-> alpha-D-Ribose 1-phosphate + uracil  (cytosol)
   Genes: udp or APPSER13_RS09735
   Rhea 24391; KEGG R01876; MetaNetX MNXR103377

4. dCTP aminohydrolase (dUMP-forming) (DCTPAH)
   dCTP + 2 H2O -> dUMP + Ammonium + Diphosphate  (cytosol)
   Genes: cdd or APPSER13_RS07035
   MetaNetX MNXR93919

5. 5-Nucleotidase (dUMP) (NTD1), EC 3.1.3.5, 3.1.3.89
   dUMP + H2O -> Deoxyuridine + phosphate  (cytosol)
   Genes: (APPSER13_RS04165 or APPSER13_RS09235) or APPSER13_RS10180
   Rhea 29358; KEGG R02102; MetaNetX MNXR102028

6. DUTP Diphosphatase (DUTPDP), EC 3.6.1.-, 3.6.1.23, 3.6.1.9
   dUTP + H2O -> dUMP + H+ + Diphosphate  (cytosol)
   Genes: APPSER13_RS10375 or dut
   Rhea 10251; KEGG R02100; MetaNetX MNXR97822

7. 5-Methylcytosine aminohydrolase (MCSNAH1r), EC 3.5.4.1
   5-Methylcytosine + H2O + H+ -> Ammonium + Thymine  (cytosol)
   Genes: APPSER13_RS00930
   MetaNetX MNXR83288

8. 5-Nucleotidase (UMP) (NTD2), EC 3.1.3.5
   H2O + UMP -> phosphate + Uridine  (cytosol)
   Genes: APPSER13_RS09235 or APPSER13_RS04165
   Rhea 29362; KEGG R00963; MetaNetX MNXR102032

9. 5-Nucleotidase (dCMP) (NTD3), EC 3.1.3.5, 3.1.3.89
   dCMP + H2O -> Deoxycytidine + phosphate  (cytosol)
   Genes: APPSER13_RS04165 or APPSER13_RS09235
   Rhea 29366; KEGG R01664; MetaNetX MNXR102033

10. Deoxycytidine Deaminase (DCYTD), EC 3.5.4.5
   Deoxycytidine + H2O + H+ -> Deoxyuridine + Ammonium  (cytosol)
   Genes: (cdd or APPSER13_RS07035) or APPSER13_RS04815
   Rhea 13436; KEGG R02485; MetaNetX MNXR97207

11. 5-Nucleotidase (CMP) (NTD4), EC 3.1.3.5, 3.1.3.91
   CMP + H2O -> Cytidine + phosphate  (cytosol)
   Genes: APPSER13_RS04165 or APPSER13_RS09235
   Rhea 29370; KEGG R00511; MetaNetX MNXR102034

12. Cytidine Deaminase (CYTD), EC 3.5.4.5
   Cytidine + H2O + H+ -> Ammonium + Uridine  (cytosol)
   Genes: (APPSER13_RS07035 or cdd) or APPSER13_RS04815
   Rhea 16072; KEGG R01878; MetaNetX MNXR97039

13. 5-Nucleotidase (dTMP) (NTD5), EC 3.1.3.35, 3.1.3.5, 3.1.3.89
   dTMP + H2O -> phosphate + Thymidine  (cytosol)
   Genes: APPSER13_RS04165 or APPSER13_RS09235
   Rhea 11083; KEGG R01569; MetaNetX MNXR102035